One subsystem of output_orthofinder_from_LF82 (PaulineGHG/aucomana), a genome-scale metabolic model of an organism or community that the file does not name: 3 reactions and 3 genes.

reaction | equation | compartment | EC | gene rule | PMID
glucose-1-phosphate adenylyltransferase | H+ + ATP + α-D-glucopyranose 1-phosphate -> ADP-α-D-glucose + diphosphate | cytosol | - | UTI89_C3939 | -
glycerol-3-phosphate dehydrogenase [Nad(P)+] | glycerone phosphate + NAD(P)H + H+ -> sn-glycerol 3-phosphate + NAD(P)+ | cytosol | - | UTI89_C4149 | -
Phosphoglucomutase | α-D-glucopyranose 1-phosphate <-> D-glucopyranose 6-phosphate | cytosol | - | UTI89_C0693 | -

Genes: UTI89_C3939, UTI89_C4149, UTI89_C0693

Subsystem: glucosylglycerol biosynthesis